One subsystem of SRR9222056.asm1 (Gibbons-Lab/2021_microbiome_course_data), a genome-scale metabolic model of an organism or community that the file does not name: 7 reactions and 13 genes.
The model file names no subsystems; reactions are grouped by the subsystem or pathway that their identifiers have in BiGG, VMH, KEGG or MetaCyc, so a group may be only a fragment of its pathway.

1. Alanine racemase, EC 5.1.1.1
   L-Alanine <=> D-Alanine  (cytosol)
   Genes: k79_153_28 or k79_58_17
   Rhea 20249, 20250; KEGG R00401; MetaNetX MNXR95693

2. L-alanine transaminase, EC 2.6.1.2
   2-Oxoglutarate + L-Alanine <=> L-Glutamate + Pyruvate  (cytosol)
   Genes: k79_78_20 or k79_86_50
   Rhea 19453, 19454; KEGG R00258; MetaNetX MNXR95698

3. Aspartate transaminase, EC 2.6.1.1
   2-Oxoglutarate + L-Aspartate <=> L-Glutamate + Oxaloacetate  (cytosol)
   Genes: k79_110_2 or k79_121_34 or k79_134_23 or k79_78_20 or k79_86_50
   Rhea 21824, 21825; KEGG R00355; MetaNetX MNXR96079

4. L-asparaginase, EC 3.5.1.1, 3.5.1.38, 3.5.5.4
   L-Asparagine + H2O => L-Aspartate + Ammonium  (periplasm)
   Genes: k79_134_9
   Rhea 21016, 21017; KEGG R00485; MetaNetX MNXR96056

5. L-asparaginase, EC 3.5.1.1, 3.5.1.38, 3.5.5.4
   L-Asparagine + H2O => L-Aspartate + Ammonium  (cytosol)
   Genes: k79_134_9 or k79_140_88 or k79_140_91 or k79_163_19
   Rhea 21016, 21017; KEGG R00485; MetaNetX MNXR96056

6. Asparagine synthase (glutamine-hydrolysing), EC 6.3.5.4
   L-Aspartate + ATP + L-Glutamine + H2O => AMP + L-Asparagine + L-Glutamate + H+ + Diphosphate  (cytosol)
   Genes: k79_108_91 or k79_140_91
   Rhea 12228, 12229; KEGG R00578; MetaNetX MNXR96059

7. Asparagine synthetase, EC 6.3.1.1, 6.3.5.4
   L-Aspartate + ATP + Ammonium => AMP + L-Asparagine + H+ + Diphosphate  (cytosol)
   Genes: k79_123_60 or k79_134_9 or k79_140_91
   Rhea 11372, 11373; KEGG R00483; MetaNetX MNXR96060

Genes: k79_153_28, k79_58_17, k79_78_20, k79_86_50, k79_134_9, k79_140_88, k79_140_91, k79_163_19, k79_108_91, k79_123_60, k79_110_2, k79_121_34, k79_134_23

Subsystem: Alanine and Aspartate Metabolism